One subsystem of model_tgondii_dss (BioSystemsUM/merlinv4_paper), a genome-scale metabolic model of Toxoplasma gondii ME49: 19 reactions and 19 genes.

1. (S)-3-Hydroxy-3-methylglutaryl-CoA <=> 3-Methylglutaconyl-CoA + H2O, EC 4.2.1.18
   (S)-3-Hydroxy-3-methylglutaryl-CoA <-> H2O + 3-Methylglutaconyl-CoA  (inside)
   Genes: TGME49_202140
   KEGG R02085

2. ATP + 3-Methylcrotonyl-CoA + HCO3- <=> ADP + Orthophosphate + 3-Methylglutaconyl-CoA, EC 6.4.1.4
   3-Methylcrotonyl-CoA + ATP + HCO3- <-> ADP + 3-Methylglutaconyl-CoA + Orthophosphate  (inside)
   Genes: TGME49_269680 and TGME49_284190
   KEGG R04138

3. 3-Methylbutanoyl-CoA + FAD <=> 3-Methylcrotonyl-CoA + FADH2, EC 1.3.8.4, 1.3.8.7
   FAD + 3-Methylbutanoyl-CoA <-> 3-Methylcrotonyl-CoA + FADH2  (inside)
   Genes: TGME49_205430
   KEGG R04095

4. 3-Hydroxyisovaleryl-CoA <=> 3-Methylcrotonyl-CoA + H2O, EC 4.2.1.17
   3-Hydroxyisovaleryl-CoA <-> H2O + 3-Methylcrotonyl-CoA  (inside)
   Genes: TGME49_242390 or TGME49_317705
   KEGG R04137

5. (S)-Methylmalonate semialdehyde + NAD+ + H2O <=> Methylmalonate + NADH + H+, EC 1.2.1.3
   H2O + NAD+ + (S)-Methylmalonate semialdehyde <-> H+ + NADH + Methylmalonate  (inside)
   Genes: TGME49_264000 or TGME49_288450
   KEGG R03869

6. L-Valine + 2-Oxoglutarate <=> 3-Methyl-2-oxobutanoic acid + L-Glutamate, EC 2.6.1.42, 2.6.1.6
   2-Oxoglutarate + L-Valine <-> L-Glutamate + 3-Methyl-2-oxobutanoic acid  (inside)
   Genes: TGME49_297850
   KEGG R01214

7. L-Leucine + 2-Oxoglutarate <=> 4-Methyl-2-oxopentanoate + L-Glutamate, EC 2.6.1.42, 2.6.1.67, 2.6.1.6
   L-Leucine + 2-Oxoglutarate <-> L-Glutamate + 4-Methyl-2-oxopentanoate  (inside)
   Genes: TGME49_297850
   KEGG R01090

8. L-Isoleucine + 2-Oxoglutarate <=> (S)-3-Methyl-2-oxopentanoic acid + L-Glutamate, EC 2.6.1.42
   L-Isoleucine + 2-Oxoglutarate <-> L-Glutamate + (S)-3-Methyl-2-oxopentanoic acid  (inside)
   Genes: TGME49_297850
   KEGG R02199

9. (S)-3-Methyl-2-oxopentanoic acid + Thiamin diphosphate <=> 2-Methyl-1-hydroxybutyl-ThPP + CO2, EC 1.2.4.4
   Thiamin diphosphate + (S)-3-Methyl-2-oxopentanoic acid <-> 2-Methyl-1-hydroxybutyl-ThPP + CO2  (inside)
   Genes: TGME49_239490 or TGME49_314400 or TGME49_292100
   KEGG R07603

10. 4-Methyl-2-oxopentanoate + Thiamin diphosphate <=> 3-Methyl-1-hydroxybutyl-ThPP + CO2, EC 1.2.4.4
   Thiamin diphosphate + 4-Methyl-2-oxopentanoate <-> 3-Methyl-1-hydroxybutyl-ThPP + CO2  (inside)
   Genes: TGME49_314400 and TGME49_239490
   KEGG R07601

11. 3-Methyl-2-oxobutanoic acid + Thiamin diphosphate <=> 2-Methyl-1-hydroxypropyl-ThPP + CO2, EC 1.2.4.4
   Thiamin diphosphate + 3-Methyl-2-oxobutanoic acid <-> 2-Methyl-1-hydroxypropyl-ThPP + CO2  (inside)
   Genes: TGME49_292100 or TGME49_239490 or TGME49_314400
   KEGG R07599

12. (2S,3S)-3-Hydroxy-2-methylbutanoyl-CoA <=> 2-Methylbut-2-enoyl-CoA + H2O, EC 4.2.1.17
   (2S,3S)-3-Hydroxy-2-methylbutanoyl-CoA <-> H2O + 2-Methylbut-2-enoyl-CoA  (inside)
   Genes: TGME49_317705 or TGME49_242390
   KEGG R04204

13. 2-Methyl-3-oxopropanoate + CoA + NAD+ <=> Propanoyl-CoA + CO2 + NADH + H+, EC 1.2.1.27
   2-Methyl-3-oxopropanoate + NAD+ + CoA <-> H+ + NADH + Propanoyl-CoA + CO2  (inside)
   Genes: TGME49_311370
   KEGG R00922

14. Propanoyl-CoA + Acetyl-CoA <=> CoA + 2-Methylacetoacetyl-CoA, EC 2.3.1.9, 2.3.1.16
   Propanoyl-CoA + Acetyl-CoA <-> 2-Methylacetoacetyl-CoA + CoA  (inside)
   Genes: TGME49_273740 or TGME49_301120 or TGME49_273740
   KEGG R00927

15. 2-Methylprop-2-enoyl-CoA + H2O <=> (S)-3-Hydroxyisobutyryl-CoA, EC 4.2.1.17
   H2O + 2-Methylprop-2-enoyl-CoA <-> (S)-3-Hydroxyisobutyryl-CoA  (inside)
   Genes: TGME49_317705 or TGME49_242390
   KEGG R04224

16. (S)-3-Hydroxyisobutyryl-CoA + H2O <=> CoA + (S)-3-Hydroxyisobutyrate, EC 3.1.2.4
   H2O + (S)-3-Hydroxyisobutyryl-CoA <-> (S)-3-Hydroxyisobutyrate + CoA  (inside)
   Genes: TGME49_294190 or TGME49_224090
   KEGG R05064

17. (S)-3-Hydroxy-3-methylglutaryl-CoA <=> Acetyl-CoA + Acetoacetate, EC 4.1.3.4
   (S)-3-Hydroxy-3-methylglutaryl-CoA <-> Acetoacetate + Acetyl-CoA  (inside)
   Genes: TGME49_204460
   KEGG R01360

18. 2 Acetyl-CoA <=> CoA + Acetoacetyl-CoA, EC 2.3.1.9, 2.3.1.16
   2 Acetyl-CoA <-> Acetoacetyl-CoA + CoA  (inside)
   Genes: TGME49_273740 or TGME49_301120
   KEGG R00238

19. ATP + Acetoacetate + CoA <=> AMP + Diphosphate + Acetoacetyl-CoA, EC 6.2.1.16
   Acetoacetate + ATP + CoA <-> Diphosphate + Acetoacetyl-CoA + AMP  (inside)
   Genes: TGME49_219230
   KEGG R01357

Subsystem: Valine, leucine and isoleucine degradation